EMBL GEMs Methylovorus glucosetrophus SIP3 4: NAD Metabolism
Organism: Methylovorus glucosetrophus SIP3 4
4 reactions and 2 genes.
The model file names no subsystems; reactions are grouped by the subsystem or pathway that their identifiers have in BiGG, VMH, KEGG or MetaCyc, so a group may be only a fragment of its pathway.

reaction | equation | compartment | EC | gene rule | PMID
Nicotinate-mononucleotide adenylyltransferase | ATP + Deamino-NAD+ + L-Glutamine + H2O → AMP + L-Glutamate + H+ + NAD+ + Diphosphate | cytosol | 6.3.5.1 | WP_041370332.1 | -
Nicotinamide ribonucleotide phosphohydrolase | H2O + NMN → Phosphate + N Ribosylnicotinamide C11H15N2O5 | cytosol | 3.1.3.5 | WP_015829702.1 | -
Nicotinate D-ribonucleotide synthase (ATP) | ATP + Nicotinate D-ribonucleoside → ADP + H+ + Nicotinate D-ribonucleotide | cytosol | 2.7.1.173 | WP_015829702.1 | -
5'-nucleotidase | H2O + Nicotinate D-ribonucleotide → Phosphate + Nicotinate D-ribonucleoside | cytosol | 3.1.3.5 | - | -

Genes: WP_041370332.1, WP_015829702.1